One subsystem of Path2Models BMID000000141300, a genome-scale metabolic model of Cronobacter sakazakii (strain ATCC BAA-894): 16 reactions and 26 genes.
The model assigns no subsystems; reactions are grouped by the KEGG pathway of their KEGG reaction, so a group may be only a fragment of its pathway. Arrows are two-way because the pipeline did not curate directions.

1. ATP:L-aspartate 4-phosphotransferase, EC 2.7.2.4
   ATP + L-aspartate(1-) <-> 4-phosphonato-L-aspartic acid(2-) + ADP  (intracellular)
   Genes: ESA_00067 or ESA_03335 or ESA_03821 or MetaCyc_GJ80_64_MONOMER or MetaCyc_GJ80_3325_MONOMER or MetaCyc_GJ80_3810_MONOMER

2. L-Aspartate-4-semialdehyde:NADP+ oxidoreductase (phosphorylating), EC 1.2.1.11
   H(+) + 4-phosphonato-L-aspartic acid(2-) + NADPH <-> L-aspartate 4-semialdehyde + NADP(+) + phosphate  (intracellular)
   Genes: ESA_04308 or MetaCyc_GJ80_4298_MONOMER

3. L-Homoserine:NAD+ oxidoreductase, EC 1.1.1.3
   H(+) + NADH(2-) + L-aspartate 4-semialdehyde <-> L-homoserine zwitterion + NAD(+)  (intracellular)
   Genes: ESA_03335 or ESA_03821

4. L-homoserine:NADP+ oxidoreductase, EC 1.1.1.3
   H(+) + L-aspartate 4-semialdehyde + NADPH <-> L-homoserine zwitterion + NADP(+)  (intracellular)
   Genes: ESA_03335 or ESA_03821 or MetaCyc_GJ80_3325_MONOMER or MetaCyc_GJ80_3810_MONOMER

5. 2,3,4,5-Tetrahydrodipicolinate:NADP+ oxidoreductase, EC 1.3.1.26
   H(+) + NADPH + (S)-2,3-dihydrodipicolinate <-> (S)-2,3,4,5-tetrahydrodipicolinate(2-) + NADP(+)  (intracellular)
   Genes: ESA_03300

6. 2,3,4,5-Tetrahydrodipicolinate:NAD+ oxidoreductase, EC 1.3.1.26
   H(+) + NADH(2-) + (S)-2,3-dihydrodipicolinate <-> (S)-2,3,4,5-tetrahydrodipicolinate(2-) + NAD(+)  (intracellular)
   Genes: ESA_03300

7. Succinyl-CoA:2,3,4,5-tetrahydropyridine-2,6-dicarboxylate N-succinyltransferase, EC 2.3.1.117
   H2O + (S)-2,3,4,5-tetrahydrodipicolinate(2-) + succinyl-CoA(5-) <-> CoA + L-2-succinylamino-6-oxoheptanedioate(3-)  (intracellular)
   Genes: ESA_03177

8. N-Succinyl-L-2,6-diaminoheptanedioate:2-oxoglutarate amino-transferase, EC 2.6.1.17
   L-2-succinylamino-6-oxoheptanedioate(3-) + L-glutamate <-> N-(3-carboxylatopropionyl)-LL-2,6-diaminopimelate(2-) + 2-oxoglutarate  (intracellular)
   Genes: ESA_04374 or MetaCyc_GJ80_4364_MONOMER

9. N-Succinyl-LL-2,6-diaminoheptanedioate amidohydrolase, EC 3.5.1.18
   succinate(2-) + (2S,6S)-2,6-diaminopimelic acid dizwitterion <-> N-(3-carboxylatopropionyl)-LL-2,6-diaminopimelate(2-) + H2O  (intracellular)
   Genes: ESA_00778 or MetaCyc_GJ80_772_MONOMER

10. R04336, EC 3.5.99.-
   H(+) + H2O + (S)-2,3,4,5-tetrahydrodipicolinate(2-) <-> (S)-2-amino-6-oxopimelate  (intracellular)

11. L-aspartate-4-semialdehyde hydro-lyase [adding pyruvate and cyclizing; (2S,4S)-4-hydroxy-2,3,4,5-tetrahydrodipicolinate-forming], EC 4.3.3.-, 4.3.3.7
   pyruvate + L-aspartate 4-semialdehyde <-> H(+) + H2O + (4S)-4-hydroxy-2,3,4,5-tetrahydro-(2S)-dipicolinate  (intracellular)
   Genes: ESA_00771 or ESA_pESA3p05488 or MetaCyc_GJ80_765_MONOMER

12. UDP-N-acetylmuramoyl-L-alanyl-D-glutamyl-meso-2,6-diaminoheptanedioate:D-alanyl-D-alanine ligase(ADP-forming), EC 6.3.2.10, 6.3.2.15
   H(+) + UDP-N-acetylmuramoyl-L-alanyl-D-glutamyl-6-carboxy-L-lysyl-D-alanyl-D-alanine + ADP + phosphate <-> UDP-N-acetylmuramoyl-L-alanyl-D-gamma-glutamyl-meso-2,6-diaminoheptanedioate(4-) + ATP + D-alanyl-D-alanine  (intracellular)
   Genes: ESA_03252 or MetaCyc_GJ80_3242_MONOMER

13. UDP-N-acetylmuramoyl-L-alanyl-D-glutamate:(L)-meso-2,6-diaminoheptanedioate gamma-ligase (ADP-forming), EC 6.3.2.13
   H(+) + UDP-N-acetylmuramoyl-L-alanyl-D-gamma-glutamyl-meso-2,6-diaminoheptanedioate(4-) + ADP + phosphate <-> ATP + meso-2,6-diaminopimelic acid dizwitterion + UDP-N-acetylmuramoyl-L-alanyl-D-glutamate(4-)  (intracellular)
   Genes: ESA_03253 or MetaCyc_GJ80_3243_MONOMER

14. LL-2,6-Diaminoheptanedioate 2-epimerase, EC 5.1.1.7
   (2S,6S)-2,6-diaminopimelic acid dizwitterion <-> meso-2,6-diaminopimelic acid dizwitterion  (intracellular)
   Genes: ESA_03749 or MetaCyc_GJ80_3738_MONOMER

15. meso-2,6-diaminoheptanedioate carboxy-lyase (L-lysine-forming), EC 4.1.1.20
   H(+) + meso-2,6-diaminopimelic acid dizwitterion <-> CO(2) + L-lysinium(1+)  (intracellular)
   Genes: ESA_00463 or MetaCyc_GJ80_458_MONOMER

16. 2-Hydroxybutane-1,2,4-tricarboxylate hydro-lyase, EC 4.2.1.114, 4.2.1.36, 4.2.1.79
   H2O + but-1-ene-1,2,4-tricarboxylate <-> (2R)-homocitrate  (intracellular)
   Genes: ESA_01574

Subsystem: Lysine biosynthesis